Glutathione metabolism in Caldilinea aerophila (strain DSM 14535 / JCM 11387 / NBRC 104270 / STL-6-O1)
Subsystem of Path2Models BMID000000141907, a genome-scale metabolic model of Caldilinea aerophila (strain DSM 14535 / JCM 11387 / NBRC 104270 / STL-6-O1). It holds 9 reactions and 6 genes.
The model assigns no subsystems; reactions are grouped by the KEGG pathway of their KEGG reaction, so a group may be only a fragment of its pathway. Arrows are two-way because the pipeline did not curate directions.

1. 6-phospho-D-gluconate:NADP+ 2-oxidoreductase (decarboxylating) (MNXR2793_i), EC 1.1.1.-, 1.1.1.44
   CO(2) + D-ribulose 5-phosphate(2-) + NADPH <=> 6-phosphonatooxy-D-gluconate + NADP(+)  (intracellular)
   Genes: CLDAP_15310

2. D-glucose-6-phosphate:NADP+ 1-oxidoreductase (MNXR2456_i), EC 1.1.1.49
   H(+) + 6-O-phosphono-D-glucono-1,5-lactone + NADPH <=> NADP(+) + beta-D-glucose 6-phosphate(2-)  (intracellular)
   Genes: CLDAP_30120

3. Isocitrate:NADP+ oxidoreductase (decarboxylating) (MNXR31729_i), EC 1.1.1.42
   CO(2) + 2-oxoglutarate + NADPH <=> NADP(+) + isocitrate(3-)  (intracellular)
   Genes: CLDAP_37080

4. (5-Glutamyl)-peptide:amino-acid 5-glutamyltransferase (MNXR48635_i), EC 2.3.2.2
   H2O + R-S-Glutathione <=> H(+) + R-S-Cysteinylglycine + L-glutamate  (intracellular)
   Genes: CLDAP_27540

5. R04951 (MNXR15854_i), EC 3.4.11.1, 3.4.11.2, 3.4.11.23, 3.4.13.-
   H2O + R-S-Cysteinylglycine <=> S-alkyl-L-cysteine + glycine  (intracellular)
   Genes: CLDAP_34720

6. L-cysteinylglycine dipeptidase (MNXR718_i), EC 3.4.11.1, 3.4.11.2, 3.4.11.23, 3.4.13.-, 3.4.13.18, 3.4.13.3
   H2O + L-cysteinylglycine <=> glycine + L-cysteine zwitterion  (intracellular)
   Genes: CLDAP_34720

7. L-glutamate:L-cysteine gamma-ligase (ADP-forming) (MNXR32879_i), EC 6.3.2.2
   H(+) + L-gamma-glutamyl-L-cysteinate(1-) + ADP + phosphate <=> ATP + L-cysteine zwitterion + L-glutamate  (intracellular)
   Genes: CLDAP_01000

8. glutathione gamma-glutamylaminopeptidase (MNXR31648_i), EC 2.3.2.2, 3.4.11.4, 3.4.19.13
   H2O + glutathione <=> L-cysteinylglycine + L-glutamate  (intracellular)
   Genes: CLDAP_27540

9. glutathione:L-amino-acid 5-glutamyltransferase (MNXR54737_i), EC 2.3.2.2
   H(+) + an L-amino acid + glutathione <=> 5-L-glutamyl amino acid + L-cysteinylglycine  (intracellular)
   Genes: CLDAP_27540